One subsystem of Mada106 (Talon-Jost/SynCom), a genome-scale metabolic model of an organism or community that the file does not name: 20 reactions and 3 genes.

- H2O + H+ + Adenosine => NH3 + Inosine in the cytosol. Adenosine aminohydrolase (EC 3.5.4.4), encoded by gnl_DSMZ_unitig_0_quiver_consensus_2348781_2347675.
- Phosphate + Inosine <=> Ribose 1-phosphate + HYXN in the cytosol. inosine:phosphate alpha-D-ribosyltransferase (EC 2.4.2.1), encoded by gnl_DSMZ_unitig_0_quiver_consensus_2342958_2343749.
- PRPP + HYXN => PPi + H+ + IMP in the cytosol. IMP:diphosphate phospho-D-ribosyltransferase (EC 2.4.2.8), no gene assigned.
- Phosphate + Deoxyinosine <=> HYXN + deoxyribose-1-phosphate in the cytosol. Deoxyinosine:orthophosphate ribosyltransferase (EC 2.4.2.2, 2.4.2.4), encoded by gnl_DSMZ_unitig_0_quiver_consensus_2342958_2343749 or gnl_DSMZ_unitig_0_quiver_consensus_2350440_2349277.
- Phosphate + Deoxyguanosine <=> Guanine + deoxyribose-1-phosphate in the cytosol. Deoxyguanosine:orthophosphate ribosyltransferase (EC 2.4.2.2, 2.4.2.4), encoded by gnl_DSMZ_unitig_0_quiver_consensus_2342958_2343749 or gnl_DSMZ_unitig_0_quiver_consensus_2350440_2349277.
- PRPP + Guanine => PPi + H+ + GMP in the cytosol. GMP:diphosphate 5-phospho-alpha-D-ribosyltransferase (EC 2.4.2.8), no gene assigned.
- Phosphate + Guanosine <=> Ribose 1-phosphate + Guanine in the cytosol. guanosine:phosphate alpha-D-ribosyltransferase (EC 2.4.2.1), encoded by gnl_DSMZ_unitig_0_quiver_consensus_2342958_2343749.
- Phosphate + Adenosine <=> Adenine + Ribose 1-phosphate in the cytosol. Adenosine:phosphate alpha-D-ribosyltransferase (EC 2.4.2.1), encoded by gnl_DSMZ_unitig_0_quiver_consensus_2342958_2343749.
- PRPP + Adenine => PPi + H+ + AMP in the cytosol. AMP:diphosphate phospho-D-ribosyltransferase (EC 2.4.2.8), no gene assigned.
- Phosphate + Deoxyadenosine <=> Adenine + deoxyribose-1-phosphate in the cytosol. Deoxyadenosine:orthophosphate ribosyltransferase (EC 2.4.2.1), encoded by gnl_DSMZ_unitig_0_quiver_consensus_2342958_2343749.
- Phosphate + Deoxyuridine <=> Uracil + deoxyribose-1-phosphate in the cytosol. deoxyuridine:orthophosphate 2-deoxy-D-ribosyltransferase (EC 2.4.2.2, 2.4.2.4), encoded by gnl_DSMZ_unitig_0_quiver_consensus_2342958_2343749 or gnl_DSMZ_unitig_0_quiver_consensus_2350440_2349277.
- Phosphate + Nebularine <=> Ribose 1-phosphate + Purine in the cytosol. purine-nucleoside:phosphate ribosyltransferase (EC 2.4.2.1), encoded by gnl_DSMZ_unitig_0_quiver_consensus_2342958_2343749.
- Phosphate + N-Ribosylnicotinamide => H+ + Ribose 1-phosphate + Nicotinamide in the cytosol. N-Ribosylnicotinamide:orthophosphate ribosyltransferase (EC 2.4.2.1), encoded by gnl_DSMZ_unitig_0_quiver_consensus_2342958_2343749.
- Phosphate + Nicotinate D-ribonucleoside => H+ + Ribose 1-phosphate + Niacin in the cytosol. Nicotinate D-ribonucleoside:orthophosphate ribosyltransferase (EC 2.4.2.1), encoded by gnl_DSMZ_unitig_0_quiver_consensus_2342958_2343749.
- Phosphate + Xanthosine => Ribose 1-phosphate + XAN in the cytosol. Xanthosine:orthophosphate ribosyltransferase (EC 2.4.2.1), encoded by gnl_DSMZ_unitig_0_quiver_consensus_2342958_2343749.
- PRPP + XAN => PPi + H+ + XMP in the cytosol. XMP:pyrophosphate phosphoribosyltransferase (EC 2.4.2.8), no gene assigned.
- H2O + H+ + Deoxyadenosine => NH3 + Deoxyinosine in the cytosol. Deoxyadenosine aminohydrolase (EC 3.5.4.4), encoded by gnl_DSMZ_unitig_0_quiver_consensus_2348781_2347675.
- PRPP + Mercaptopurine <=> PPi + 6-Thioinosine 5'-monophosphate in the cytosol. 6-thioinosine 5'-monophosphate:diphosphate phospho-D-ribosyltransferase (EC 2.4.2.8), no gene assigned.
- PRPP + 6-Methylmercaptopurine => PPi + 6-Methylthioinosine-5'-monophosphate in the cytosol. 6-methylthiopurine 5'-monophosphate ribonucleotide:diphosphate phospho-D-ribosyltransferase (EC 2.4.2.8), no gene assigned.
- PRPP + Thioguanine <=> PPi + 6-Thioguanosine monophosphate in the cytosol. 6-thioguanosine monophosphate:diphosphate phospho-D-ribosyltransferase (EC 2.4.2.8), no gene assigned.

Subsystem: adenine and adenosine salvage III